Rubisco shunt in Roseburia intestinalis
Subsystem of Generated by homology with MetaCyc database (JunGeng/Microbiota-D3), a genome-scale metabolic model of Roseburia intestinalis. It holds 7 reactions and 9 genes.

1. 2,3-bisphosphoglycerate-independent phosphoglycerate mutase;2,3-bisphosphoglycerate-dependent phosphoglycerate mutase;cofactor-independent phosphoglycerate mutase (3PGAREARR-RXN), EC 5.4.2.12
   2-phospho-D-glycerate ⇌ 3-phospho-D-glycerate  (system)
   Genes: WP_006858103.1 or WP_044998902.1

2. enolase;phosphoglycerate enolase;phosphopyruvate hydratase (2PGADEHYDRAT-RXN), EC 4.2.1.11
   2-phospho-D-glycerate ⇌ phosphoenolpyruvate + H2O  (system)
   Genes: WP_006858132.1 or WP_015560170.1

3. pyruvate kinase (PEPDEPHOS-RXN), EC 2.7.1.40
   ADP + phosphoenolpyruvate + H+ → ATP + pyruvate  (system)
   Genes: WP_006858213.1

4. transketolase;D-fructose 6-phosphate:D-glyceraldehyde-3-phosphate glycolaldehydetransferase (2TRANSKETO-RXN), EC 2.2.1.1
   D-erythrose 4-phosphate + D-xylulose 5-phosphate ⇌ beta-D-fructofuranose 6-phosphate + D-glyceraldehyde 3-phosphate  (system)
   Genes: WP_006858098.1 or WP_006858688.1

5. transketolase;sedoheptulose-7-phosphate:D-glyceraldehyde-3-phosphate glycoaldehyde transferase (1TRANSKETO-RXN), EC 2.2.1.1
   Sedoheptulose7-phosphate + D-glyceraldehyde 3-phosphate ⇌ ribose-5-phosphate + D-xylulose 5-phosphate  (system)
   Genes: WP_006858098.1 or WP_006858688.1

6. ribose-5-phosphate isomerase;ribose-5-phosphate isomerase A;ribose 5-phosphate isomerase (RIB5PISOM-RXN), EC 5.3.1.6
   ribose-5-phosphate ⇌ D-ribulose 5-phosphate  (system)
   Genes: WP_015522301.1

7. ribulose-phosphate 3-epimerase;ribulose phosphate 3-epimerase;pentose-5-phosphate 3-epimerase (RIBULP3EPIM-RXN), EC 5.1.3.1
   D-ribulose 5-phosphate ⇌ D-xylulose 5-phosphate  (system)
   Genes: WP_006859276.1

Genes: WP_006858103.1, WP_044998902.1, WP_006858098.1, WP_006858688.1, WP_006858132.1, WP_015560170.1, WP_006859276.1, WP_015522301.1, WP_006858213.1